LIPA-CORESYN-PWY, LPSSYN-PWY in Pseudomonas putida KT2440
Subsystem of Generated from BioCyc Pathway/Genome Database (SystemsBioinformatics/pub-data), a genome-scale metabolic model of Pseudomonas putida KT2440. It holds 10 reactions and 4 genes.

- alpha-D-Kdo-(2->4)-alpha-D-Kdo-(2->6)-lipid A + ADP-L-glycero-beta-D-manno-heptose → heptosyl-Kdo2-lipid A + ADP + H+ in the CCO-CYTOSOL. heptosyltransferase I (LPS core synthesis) (EC 2.4.-.-), no gene assigned. BIOCYC: RXN0-5118
- heptosyl-Kdo2-lipid A + ADP-L-glycero-beta-D-manno-heptose → (heptosyl)2-Kdo2-lipid A + ADP + H+ in the CCO-CYTOSOL. heptosyltransferase II (LPS core synthesis) (EC 2.4.1.-), encoded by (PP_0341) or (PP_0342). BIOCYC: RXN0-5061
- UDP-alpha-D-glucose + (heptosyl)2-Kdo2-lipid A → UDP + glucosyl-(heptosyl)2-Kdo2-lipid A + H+ in the CCO-CYTOSOL. RXN0-5120 (EC 2.4.1.-), no gene assigned. BIOCYC: RXN0-5120
- glucosyl-(heptosyl)2-Kdo2-lipid A + ATP → glucosyl-(heptosyl)2-Kdo2-lipid A-phosphate + ADP + H+ in the CCO-CYTOSOL. RXN0-5121 (EC 2.7.1.-), encoded by PP_0344. BIOCYC: RXN0-5121
- ADP-L-glycero-beta-D-manno-heptose + glucosyl-(heptosyl)2-Kdo2-lipid A-phosphate → glucosyl-(heptosyl)3-Kdo2-lipid A-phosphate + ADP + H+ in the CCO-CYTOSOL. RXN0-5122 (EC 2.4.-.-), no gene assigned. BIOCYC: RXN0-5122
- glucosyl-(heptosyl)3-Kdo2-lipid A-phosphate + ATP → glucosyl-(heptosyl)3-Kdo2-lipid A-bisphosphate + ADP + H+ in the CCO-CYTOSOL. RXN0-5123 (EC 2.7.1.-), no gene assigned. BIOCYC: RXN0-5123
- glucosyl-(heptosyl)3-Kdo2-lipid A-bisphosphate + UDP-alpha-D-galactose → galactosyl-glucosyl-(heptosyl)3-Kdo2-lipid A-bisphosphate + UDP + H+ in the CCO-CYTOSOL. RXN0-5124 (EC 2.4.1.44), no gene assigned. BIOCYC: RXN0-5124
- galactosyl-glucosyl-(heptosyl)3-Kdo2-lipid A-bisphosphate + UDP-alpha-D-glucose → galactosyl-(glucosyl)2-(heptosyl)3-Kdo2-lipid A-bisphosphate + UDP + H+ in the CCO-CYTOSOL. RXN0-5125 (EC 2.4.1.73), no gene assigned. BIOCYC: RXN0-5125
- galactosyl-(glucosyl)2-(heptosyl)3-Kdo2-lipid A-bisphosphate + UDP-alpha-D-glucose → galactosyl-(glucosyl)3-(heptosyl)3-Kdo2-lipid A-bisphosphate + UDP + H+ in the CCO-CYTOSOL. RXN0-5126 (EC 2.4.1.58), encoded by PP_0343. BIOCYC: RXN0-5126
- galactosyl-(glucosyl)3-(heptosyl)3-Kdo2-lipid A-bisphosphate + ADP-L-glycero-beta-D-manno-heptose → lipid A-core + ADP + H+ in the CCO-CYTOSOL. RXN0-5127 (EC 2.4.-.-), no gene assigned. BIOCYC: RXN0-5127